Cardiolipin Biosynthesis CL(a-13:0/i-15:0/i-19:0/i-19:0) (SMP0046469, PW047375)

Organism: Homo sapiens
Category: Disease

Description:
Cardiolipin (CL) is an important component of the inner mitochondrial membrane where it constitutes about 20% of the total lipid composition. It is essential for the optimal function of numerous enzymes that are involved in mitochondrial energy metabolism. (Wikipedia) Cardiolipin biosynthesis occurs mainly in the mitochondria, but there also exists an alternative synthesis route for CDP-diacylglycerol that takes place in the endoplasmic reticulum. This second route may supplement this pathway. All membrane-localized enzymes are coloured dark green in the image. First, dihydroxyacetone phosphate (or glycerone phosphate) from glycolysis is used by the cytosolic enzyme glycerol-3-phosphate dehydrogenase [NAD(+)] to synthesize sn-glycerol 3-phosphate. Second, the mitochondrial outer membrane enzyme glycerol-3-phosphate acyltransferase esterifies an acyl-group to the sn-1 position of sn-glycerol 3-phosphate to form 1-acyl-sn-glycerol 3-phosphate (lysophosphatidic acid or LPA). Third, the enzyme 1-acyl-sn-glycerol-3-phosphate acyltransferase converts LPA into phosphatidic acid (PA or 1,2-diacyl-sn-glycerol 3-phosphate) by esterifying an acyl-group to the sn-2 position of the glycerol backbone. PA is then transferred to the inner mitochondrial membrane to continue cardiolipin synthesis. Fourth, magnesium-dependent phosphatidate cytidylyltransferase catalyzes the conversion of PA into CDP-diacylglycerol. Fifth, CDP-diacylglycerol--glycerol-3-phosphate 3-phosphatidyltransferase synthesizes phosphatidylglycerophosphate (PGP). Sixth, phosphatidylglycerophosphatase and protein-tyrosine phosphatase dephosphorylates PGP to form phosphatidylglycerol (PG). Last, cardiolipin synthase catalyzes the synthesis of cardiolipin by transferring a phosphatidyl group from a second CDP-diacylglycerol to PG. It requires a divalent metal cation cofactor. Newly synthesized cardiolipins undergo remodeling, a process carried out by the enzyme tafazzin. A mutated tafazzin gene disrupts this post-synthetic remodeling and causes Barth syndrome (BTHS), an X-linked human disease (PMID: 16973164). BTHS patients seem to lack acyl specificity and consequently, many potential cardiolipin species can exist (PMID: 16226238).

Proteins:
Phosphatidate cytidylyltransferase 2 (CDS2, O95674); Cardiolipin synthase (CRLS1, Q9UJA2); CDP-diacylglycerol--glycerol-3-phosphate 3-phosphatidyltransferase, mitochondrial (PGS1, Q32NB8); Glycerol-3-phosphate acyltransferase 1, mitochondrial (GPAM, Q9HCL2); Glycerol-3-phosphate dehydrogenase [NAD(+)], cytoplasmic (GPD1, P21695); Phosphatidylglycerophosphatase and protein-tyrosine phosphatase 1 (PTPMT1, Q8WUK0); 1-acyl-sn-glycerol-3-phosphate acyltransferase epsilon (AGPAT5, Q9NUQ2)

Metabolites:
Anteisotridecanoyl-CoA; CDP-DG(a-13:0/i-15:0); CDP-DG(i-19:0/i-19:0); CL(a-13:0/i-15:0/i-19:0/i-19:0); Coenzyme A; Cytidine monophosphate; Cytidine triphosphate; Dihydroxyacetone phosphate; Glycerol 3-phosphate; Hydrogen Ion; Isopentadecanoyl-CoA; LPA(a-13:0/0:0); NAD; NADH; PA(a-13:0/i-15:0); PG(a-13:0/i-15:0); PGP(a-13:0/i-15:0); Phosphate; Pyrophosphate; Water

Reactions and transport:
1. NADH + Dihydroxyacetone phosphate + Hydrogen Ion => NAD + Glycerol 3-phosphate; catalysed by Glycerol-3-phosphate dehydrogenase [NAD(+)], cytoplasmic (GPD1)
2. Anteisotridecanoyl-CoA + Glycerol 3-phosphate => Coenzyme A + LPA(a-13:0/0:0); catalysed by Glycerol-3-phosphate acyltransferase 1, mitochondrial (GPAM)
3. Isopentadecanoyl-CoA + LPA(a-13:0/0:0) => Coenzyme A + PA(a-13:0/i-15:0); catalysed by 1-acyl-sn-glycerol-3-phosphate acyltransferase epsilon (AGPAT5)
4. Cytidine triphosphate + PA(a-13:0/i-15:0) => CDP-DG(a-13:0/i-15:0) + Pyrophosphate; catalysed by Phosphatidate cytidylyltransferase 2 (CDS2); EC 2.7.7.41
5. CDP-DG(a-13:0/i-15:0) + Glycerol 3-phosphate => Cytidine monophosphate + PGP(a-13:0/i-15:0); catalysed by CDP-diacylglycerol--glycerol-3-phosphate 3-phosphatidyltransferase, mitochondrial (PGS1); EC 2.7.8.5
6. Water + PGP(a-13:0/i-15:0) => PG(a-13:0/i-15:0) + Phosphate; catalysed by Phosphatidylglycerophosphatase and protein-tyrosine phosphatase 1 (PTPMT1)
7. CDP-DG(i-19:0/i-19:0) + PG(a-13:0/i-15:0) => Cytidine monophosphate + CL(a-13:0/i-15:0/i-19:0/i-19:0); catalysed by Cardiolipin synthase (CRLS1)

Linked pathways:
Glycolysis via Dihydroxyacetone phosphate

References:
PMID 16678169, PMID 21173190, PMID 22409430, PMID 18238778, PMID 16460752, PMID 24549054, PMID 7772607, PMID 14702039, PMID 17974005